S8_minglc_871_04-11-2021 (andreas-wagner-uzh/community-assembly-2022): Lysine biosynthesis
Organism: an organism or community that the file does not name
5 reactions.
The model file names no subsystems; reactions are grouped by the subsystem or pathway that their identifiers have in BiGG, VMH, KEGG or MetaCyc, so a group may be only a fragment of its pathway.

reaction | equation | compartment | EC | gene rule | PMID
R04371: Homoisocitrate hydro-lyase | Homoisocitrate ⇌ H2O + cis-Homoaconitate | cytosol | - | - | -
R02755: meso-2,6-diaminoheptanedioate:NADP+ oxidoreductase (deaminating) | H2O + NADP + 26dap-M ⇌ NADPH + NH3 + H+ + L-2-Amino-6-oxopimelate | cytosol | - | - | -
R07613: LL-2,6-diaminoheptanedioate:2-oxoglutarate aminotransferase | 2-Oxoglutarate + 26dap-LL ⇌ H2O + L-Glutamate + thdp | cytosol | - | - | -
R04467: Acetyl-L,L-diaminopimelate aminotransferase | L-Glutamate + L-2-Acetamido-6-oxopimelate → 2-Oxoglutarate + N-acetyl-LL-2,6-diaminopimelate | cytosol | - | - | -
R04198: 2,3,4,5-Tetrahydrodipicolinate:NAD+ oxidoreductase | NAD + thdp ⇌ NADH + H+ + 23dhdp | cytosol | - | - | -